L-ornithine degradation II (Stickland reaction) in an organism or community that the file does not name
Subsystem of B_wexlerae (DriesClose/Validation-PaRMMoSaHN), a genome-scale metabolic model of an organism or community that the file does not name. It holds 3 reactions and 2 genes.

- H2O + L-Arginine → NH3 + Citrulline in the cytosol. L-Arginine iminohydrolase (EC 3.5.3.6), no gene assigned.
- Ornithine ⇌ D-Ornithine in the cytosol. ornithine racemase (EC 5.1.1.10, 5.1.1.12), encoded by KMAKEL_16170.
- Carbamoylphosphate + Ornithine → Phosphate + H+ + Citrulline in the cytosol. Carbamoyl-phosphate:L-ornithine carbamoyltransferase (EC 2.1.3.3), encoded by KMAKEL_07565.